One subsystem of 364 (emmaatlls/git_repository_emma), a genome-scale metabolic model of an organism or community that the file does not name: 10 reactions and 5 genes.
The model file names no subsystems; reactions are grouped by the subsystem or pathway that their identifiers have in BiGG, VMH, KEGG or MetaCyc, so a group may be only a fragment of its pathway.

reaction | equation | compartment | EC | gene rule | PMID
Arginase | L-Arginine + H2O → L Ornithine + Urea | cytosol | 3.5.3.1 | POLKBP_03779 | -
Ornithine carbamoyltransferase | Carbamoyl phosphate + L Ornithine ⇌ L-Citrulline + H+ + Phosphate | cytosol | 2.1.3.3 | POLKBP_02118 | -
Dihydroxy acid dehydratase  2 3 dihydroxy 3 methylpentanoate | (R)-2,3-Dihydroxy-3-methylpentanoate → R 2 Oxo 3 methylpentanoate + H2O | cytosol | - | - | -
Isoleucine dehydrogenase | H2O + L-Isoleucine + NAD+ ⇌ R 2 Oxo 3 methylpentanoate + H+ + NADH + Ammonium | cytosol | 1.4.1.20, 1.4.1.9 | POLKBP_02381 | -
Histidinol phosphate transaminase | L-Glutamate + 3-(Imidazol-4-yl)-2-oxopropyl phosphate ⇌ 2-Oxoglutarate + L-Histidinol phosphate | cytosol | 2.6.1.9 | POLKBP_01975 | -
L amino acid ligase  L glycine L glycine | ATP + 2 Glycine → ADP + Glycylglycine + H+ + Phosphate | cytosol | - | - | -
L methionine S oxide reductase  trdrd | L Methionine S oxide + Reduced thioredoxin → H2O + L-Methionine + Oxidized thioredoxin | cytosol | 1.8.4.13, 1.8.4.14 | - | -
L methionine R oxide  H2O2 | Hydrogen peroxide + L-Methionine → H2O + L methionine R oxide | cytosol | - | POLKBP_00166 | -
L methionine R oxide reductase  trdrd | L methionine R oxide + Reduced thioredoxin → H2O + L-Methionine + Oxidized thioredoxin | cytosol | - | POLKBP_00166 | -
Methylmalonate semialdehyde dehydrogenase  acylating | CoA + S Methylmalonate semialdehyde + NAD+ → CO2 + NADH + Propanoyl-CoA | cytosol | - | - | -

Subsystem: Amino acids and related molecules